A KEGG organism pathway
Organism: Pseudomonas aeruginosa NCGM 1900 (Prokaryotes > Bacteria > other Gammaproteobacteria > Pseudomonas)
Projected from a reference pathway through KEGG orthologs, so not all of it need apply to this organism.

Reaction sequence 1
1) D-Fructose 6-phosphate => D-Glucosamine 6-phosphate. L-Glutamine + D-Fructose 6-phosphate <=> L-Glutamate + D-Glucosamine 6-phosphate (R00768, EC 2.6.1.16). Catalysed by glutamine---fructose-6-phosphate transaminase (isomerizing): glmS (NCGM1900_1223), glmS (NCGM1900_6415).
2) D-Glucosamine 6-phosphate <=> alpha-D-Glucosamine 1-phosphate. alpha-D-Glucosamine 1-phosphate <=> D-Glucosamine 6-phosphate (R02060, EC 5.4.2.10). Catalysed by phosphoglucosamine mutase: glmM (NCGM1900_5482).
3) alpha-D-Glucosamine 1-phosphate => N-Acetyl-alpha-D-glucosamine 1-phosphate. Acetyl-CoA + alpha-D-Glucosamine 1-phosphate <=> CoA + N-Acetyl-alpha-D-glucosamine 1-phosphate (R05332, EC 2.3.1.157). Catalysed by bifunctional UDP-N-acetylglucosamine pyrophosphorylase / glucosamine-1-phosphate N-acetyltransferase: glmU (NCGM1900_6418).
4) N-Acetyl-alpha-D-glucosamine 1-phosphate => UDP-N-acetyl-alpha-D-glucosamine. UTP + N-Acetyl-alpha-D-glucosamine 1-phosphate <=> Diphosphate + UDP-N-acetyl-alpha-D-glucosamine (R00416, EC 2.7.7.23). Catalysed by bifunctional UDP-N-acetylglucosamine pyrophosphorylase / glucosamine-1-phosphate N-acetyltransferase: glmU.
5) UDP-N-acetyl-alpha-D-glucosamine => UDP-N-acetyl-3-(1-carboxyvinyl)-D-glucosamine. Phosphoenolpyruvate + UDP-N-acetyl-alpha-D-glucosamine <=> UDP-N-acetyl-3-(1-carboxyvinyl)-D-glucosamine + Orthophosphate (R00660, EC 2.5.1.7). Catalysed by UDP-N-acetylglucosamine 1-carboxyvinyltransferase: murA (NCGM1900_2281).
6) UDP-N-acetyl-3-(1-carboxyvinyl)-D-glucosamine => UDP-N-acetylmuramate. UDP-N-acetylmuramate + NAD+ <=> UDP-N-acetyl-3-(1-carboxyvinyl)-D-glucosamine + NADH + H+ (R03191, EC 1.3.1.98). Catalysed by UDP-N-acetylmuramate dehydrogenase: murB (NCGM1900_3329). Alternatively: UDP-N-acetylmuramate + NADP+ <=> UDP-N-acetyl-3-(1-carboxyvinyl)-D-glucosamine + NADPH + H+ (R03192, EC 1.3.1.98). Catalysed by UDP-N-acetylmuramate dehydrogenase: murB.

Reaction sequence 2
1) 1,6-Anhydro-N-acetyl-beta-muramate => N-Acetylmuramic acid 6-phosphate. ATP + 1,6-Anhydro-N-acetyl-beta-muramate + H2O <=> ADP + N-Acetylmuramic acid 6-phosphate (R12755, EC 2.7.1.170). Catalysed by anhydro-N-acetylmuramic acid kinase: anmK (NCGM1900_0666).
2) N-Acetylmuramic acid 6-phosphate => N-Acetylmuramate. N-Acetylmuramic acid 6-phosphate + H2O <=> N-Acetylmuramate + Orthophosphate (R11785, EC 3.1.3.105). Catalysed by N-acetyl-D-muramate 6-phosphate phosphatase: NCGM1900_3131.
3) N-Acetylmuramate => N-Acetylmuramic acid alpha-1-phosphate. N-Acetylmuramate + ATP <=> N-Acetylmuramic acid alpha-1-phosphate + ADP (R11024, EC 2.7.1.221). Catalysed by N-acetylmuramate 1-kinase: NCGM1900_0612.
4) N-Acetylmuramic acid alpha-1-phosphate => UDP-N-acetylmuramate. N-Acetylmuramic acid alpha-1-phosphate + UTP <=> UDP-N-acetylmuramate + Diphosphate (R11025, EC 2.7.7.99). Catalysed by N-acetyl-alpha-D-muramate 1-phosphate uridylyltransferase: NCGM1900_0613.

Reaction sequence 3
1) alpha-D-Glucose => alpha-D-Glucose 6-phosphate. ATP + alpha-D-Glucose <=> ADP + alpha-D-Glucose 6-phosphate (R01786, EC 2.7.1.2). Catalysed by glucokinase: glk (NCGM1900_3106).
2) alpha-D-Glucose 6-phosphate <=> D-Glucose 1-phosphate. D-Glucose 1-phosphate <=> alpha-D-Glucose 6-phosphate (R00959, EC 5.4.2.2). Catalysed by phosphomannomutase / phosphoglucomutase: algC (NCGM1900_6165).
3) D-Glucose 1-phosphate <=> UDP-glucose. UTP + D-Glucose 1-phosphate <=> Diphosphate + UDP-glucose (R00289, EC 2.7.7.9). Catalysed by UTP--glucose-1-phosphate uridylyltransferase: galU (NCGM1900_4463).

Reaction sequence 4
1) D-Fructose 6-phosphate <=> D-Mannose 6-phosphate. D-Mannose 6-phosphate <=> D-Fructose 6-phosphate (R00772, EC 5.3.1.8). Catalysed by mannose-1-phosphate guanylyltransferase / mannose-6-phosphate isomerase: algA (NCGM1900_2732), pslB (NCGM1900_4299), wbpW (NCGM1900_6307).
2) D-Mannose 6-phosphate <=> D-Mannose 1-phosphate (R01818, EC 5.4.2.8). Catalysed by phosphomannomutase / phosphoglucomutase: algC.
3) D-Mannose 1-phosphate <=> GDP-mannose. GTP + D-Mannose 1-phosphate <=> Diphosphate + GDP-mannose (R00885, EC 2.7.7.13). Catalysed by mannose-1-phosphate guanylyltransferase / mannose-6-phosphate isomerase: algA, pslB, wbpW.

Further reactions
  UDP-glucose => UDP-glucuronate. UDP-glucose + H2O + 2 NAD+ <=> UDP-glucuronate + 2 NADH + 2 H+ (R00286, EC 1.1.1.22). Catalysed by UDPglucose 6-dehydrogenase: NCGM1900_2724, ugd (NCGM1900_4464).
  UDP-glucose <=> UDP-alpha-D-galactose (R00291, EC 5.1.3.2). Catalysed by UDP-glucose 4-epimerase: NCGM1900_0892.
  Chitin => N-Acetyl-D-glucosamine. Chitin + H2O <=> N-Acetyl-D-glucosamine + Chitin (R01206, EC 3.2.1.14). Catalysed by chitinase: chiC (NCGM1900_4230).
  N-Acetyl-D-glucosamine 6-phosphate => D-Glucosamine 6-phosphate. N-Acetyl-D-glucosamine 6-phosphate + H2O <=> D-Glucosamine 6-phosphate + Acetate (R02059, EC 3.5.1.25). Catalysed by N-acetylglucosamine-6-phosphate deacetylase: nagA (NCGM1900_1224).
  N-Acetyl-D-glucosamine => N-Acetyl-D-glucosamine 6-phosphate. Protein N(pi)-phospho-L-histidine + N-Acetyl-D-glucosamine <=> Protein histidine + N-Acetyl-D-glucosamine 6-phosphate (R05199, EC 2.7.1.193). Catalysed by N-acetylglucosamine PTS system EIICBA or EIICB component: nagE (NCGM1900_1221).
  N-Acetyl-D-glucosamine => N-Acetyl-alpha-D-glucosamine 1-phosphate. N-Acetyl-D-glucosamine + ATP <=> N-Acetyl-alpha-D-glucosamine 1-phosphate + ADP (R08968, EC 2.7.1.162, 2.7.1.-). Catalysed by N-acetylmuramate 1-kinase: NCGM1900_0612.
  Chitin => Chitobiose. Chitin + H2O <=> Chitobiose + Chitin (R02334, EC 3.2.1.14). Catalysed by chitinase: chiC.
  Chitobiose => N-Acetyl-D-glucosamine. Chitobiose + H2O <=> 2 N-Acetyl-D-glucosamine (R00022, EC 3.2.1.52). Catalysed by beta-N-acetylhexosaminidase: nagZ (NCGM1900_3300).
  alpha-D-Glucose 6-phosphate <=> beta-D-Fructose 6-phosphate (R02740, EC 5.3.1.9). Catalysed by glucose-6-phosphate isomerase: pgi (NCGM1900_5462).
  alpha-D-Glucose 6-phosphate <=> D-Fructose 6-phosphate (R13199, EC 5.3.1.9). Catalysed by glucose-6-phosphate isomerase: pgi.
  D-Glucose 1-phosphate => dTDP-glucose. dTTP + D-Glucose 1-phosphate <=> Diphosphate + dTDP-glucose (R02328, EC 2.7.7.24). Catalysed by glucose-1-phosphate thymidylyltransferase: rmlA (NCGM1900_5954).
  GDP-mannose => GDP-D-mannuronate. GDP-mannose + H2O + 2 NAD+ <=> GDP-D-mannuronate + 2 NADH + 2 H+ (R00880, EC 1.1.1.132). Catalysed by GDP-mannose 6-dehydrogenase: algD (NCGM1900_2744).
  D-Fructose => D-Fructose 6-phosphate. ATP + D-Fructose <=> ADP + D-Fructose 6-phosphate (R00760, EC 2.7.1.4). Catalysed by fructokinase: mtlZ (NCGM1900_4189).

Name of this pathway: Amino sugar and nucleotide sugar metabolism - Pseudomonas aeruginosa NCGM 1900
KEGG pathway paeb00520
Class: Metabolism > Glycan biosynthesis and metabolism

Modules complete in this genome
  UDP-Glc biosynthesis, Glc => UDP-Glc (M00549)
  UDP-GlcNAc biosynthesis, prokaryotes, Fru-6P => UDP-GlcNAc (M00909)
  UDP-MurNAc biosynthesis, Fru-6P => UDP-MurNAc (M00995)
  UDP-MurNAc biosynthesis, anhMurNAc => UDP-MurNAc (M00996)
  GDP-Man biosynthesis, Fru-6P => GDP-Man (M01000)
